L-lactaldehyde degradation (anaerobic) in an organism or community that the file does not name
Subsystem of GCA_003697165.2 (dienerlab/2026_strain_course), a genome-scale metabolic model of an organism or community that the file does not name. It holds 4 reactions and 3 genes.

- NAD + 1,2-Ethanediol <-> H+ + NADH + Glycolaldehyde in the cytosol. 1,2-Ethanediol:NAD+ oxidoreductase (EC 1.1.1.77), encoded by CP033092_2_1006 or CP033092_2_115 or CP033092_2_1361.
- NAD + 1,2-Propanediol <-> H+ + NADH + L-Lactaldehyde in the cytosol. Propane-1,2-diol:NAD+ oxidoreductase (EC 1.1.1.77), encoded by CP033092_2_1006 or CP033092_2_115 or CP033092_2_1361.
- NAD + (2S)-propane-1,2-diol <-> H+ + NADH + L-Lactaldehyde in the cytosol. (S)-Propane-1,2-diol:NAD+ oxidoreductase (EC 1.1.1.77), encoded by CP033092_2_1006 or CP033092_2_115 or CP033092_2_1361.
- NAD + (R)-1,2-Propanediol <-> H+ + NADH + D-Lactaldehyde in the cytosol. (R)-Propane-1,2-diol:NAD+ oxidoreductase (EC 1.1.1.77), encoded by CP033092_2_1006 or CP033092_2_115 or CP033092_2_1361.